One subsystem of Lactobacillus sp. HMSC075D02 (Tjmoutinho/Lactobacillus), a genome-scale metabolic model of Lactobacillus sp. HMSC075D02: 9 reactions and 10 genes.
The model file names no subsystems; reactions are grouped by the subsystem or pathway that their identifiers have in BiGG, VMH, KEGG or MetaCyc, so a group may be only a fragment of its pathway.

1. ATP:(R)-mevalonate 5-phosphotransferase, EC 2.7.1.36
   ATP + Mevalonic acid <-> ADP + H+ + 5-phosphomevalonate  (cytosol)
   Genes: 1739469_._3_._peg_._1800

2. ATP:(R)-5-phosphomevalonate phosphotransferase, EC 2.7.4.2
   ATP + H+ + 5-phosphomevalonate <-> ADP + 5-diphosphomevalonate  (cytosol)
   Genes: 1739469_._3_._peg_._2731

3. ATP:(R)-5-diphosphomevalonate carboxy-lyase (adding ATP; isopentenyl-diphosphate-forming), EC 4.1.1.33
   ATP + 5-diphosphomevalonate -> ADP + Phosphate + CO2 + Isopentenyldiphosphate  (cytosol)
   Genes: 1739469_._3_._peg_._1801

4. trans,trans-Farnesyl-diphosphate:isopentenyl-diphosphate farnesyltranstransferase, EC 2.5.1.29
   Isopentenyldiphosphate + Farnesyldiphosphate -> PPi + H+ + Geranylgeranyl diphosphate  (cytosol)
   Genes: (1739469_._3_._peg_._1577 or 1739469_._3_._peg_._2131) or 1739469_._3_._peg_._2130

5. Isopentenyl-diphosphate delta3-delta2-isomerase, EC 5.3.3.2
   Isopentenyldiphosphate <-> DMAPP  (cytosol)
   Genes: 1739469_._3_._peg_._1802

6. Dimethylallyl-diphosphate:isopentenyl-diphosphate, EC 2.5.1.1
   Isopentenyldiphosphate + DMAPP -> PPi + H+ + Geranyldiphosphate  (cytosol)
   Genes: 1739469_._3_._peg_._870

7. Geranyl-diphosphate:isopentenyl-diphosphate geranyltrans-transferase, EC 2.5.1.10
   Isopentenyldiphosphate + Geranyldiphosphate -> PPi + H+ + Farnesyldiphosphate  (cytosol)
   Genes: 1739469_._3_._peg_._870 or 1739469_._3_._peg_._870

8. Undecaprenyl diphosphate synthase, EC 2.5.1.31
   8 Isopentenyldiphosphate + Farnesyldiphosphate <-> 8 PPi + 8 H+ + Bactoprenyl diphosphate  (cytosol)
   Genes: 1739469_._3_._peg_._772

9. (R)-Mevalonate:NAD+ oxidoreductase (CoA-acetylating), EC 1.1.1.88
   2 NAD + CoA + Mevalonic acid <-> 2 NADH + 2 H+ + HMG-CoA  (cytosol)
   Genes: 1739469_._3_._peg_._2586

Genes: 1739469_._3_._peg_._1577, 1739469_._3_._peg_._2131, 1739469_._3_._peg_._2130, 1739469_._3_._peg_._1802, 1739469_._3_._peg_._1801, 1739469_._3_._peg_._1800, 1739469_._3_._peg_._2586, 1739469_._3_._peg_._870, 1739469_._3_._peg_._2731, 1739469_._3_._peg_._772

Subsystem: Terpenoid backbone biosynthesis